A KEGG organism pathway
Organism: Blochmannia endosymbiont of Polyrhachis (Hedomyrma) turneri 675 (Prokaryotes > Bacteria > Enterobacteria > Blochmanniella)
Projected from a reference pathway through KEGG orthologs, so not all of it need apply to this organism.

Interactions and regulation (reference wiring, genes placed by orthology):
* tusE activates mnmA by binding.
* iscS activates thiI.

Genes:
* iscS (BTURN675_532): cysteine desulfurase [K04487; EC 2.8.1.7]
* tusE (BTURN675_407): Sulfurtransferase TusE [K11179; EC 2.8.1.-]
* mnmA (BTURN675_386): tRNA-specific 2-thiouridylase MnmA [K00566; EC 2.8.1.13]
* thiI (BTURN675_228): tRNA sulfurtransferase [K03151; EC 2.8.1.4]

This pathway is Sulfur relay system - Blochmannia endosymbiont of Polyrhachis (Hedomyrma) turneri 675.
KEGG pathway bed04122
Class: Genetic Information Processing > Folding, sorting and degradation
